One subsystem of BiGGr 562_12827, a genome-scale metabolic model of Escherichia coli (genome 562.12827): 18 reactions and 32 genes.
The model file names no subsystems; reactions are grouped by the subsystem or pathway that their identifiers have in BiGG, VMH, KEGG or MetaCyc, so a group may be only a fragment of its pathway.

reaction | equation | compartment | EC | gene rule | PMID
Glucose-1-phosphatase | D-glucopyranose 1-phosphate(2-) + H2O => D-glucopyranose + phosphate | cytosol | 3.1.3.10 | PFIMIHLI_02263 or PFIMIHLI_03843 or PFIMIHLI_03658 | -
hexokinase (D-glucose:ATP) | ATP(4-) + D-glucopyranose => ADP(3-) + D-glucopyranose 6-phosphate(2-) + hydron | cytosol | 2.7.1.1, 2.7.1.2 | PFIMIHLI_02358 | -
pyruvate kinase | ADP(3-) + hydron + phosphonatoenolpyruvate => ATP(4-) + pyruvate | cytosol | 2.7.1.40 | PFIMIHLI_01825 or PFIMIHLI_01644 | -
glucose-1-phosphate adenylyltransferase | ATP(4-) + D-glucopyranose 1-phosphate(2-) + hydron => ADP alpha-D-glucoside(2-) + diphosphate(3-) | cytosol | 2.7.7.27 | PFIMIHLI_03381 | -
phosphoenolpyruvate synthase | ATP(4-) + H2O + pyruvate => adenosine 5'-monophosphate(2-) + 2 hydron + phosphonatoenolpyruvate + phosphate | cytosol | 2.7.9.2 | PFIMIHLI_01671 | -
glyceraldehyde-3-phosphate dehydrogenase | glyceraldehyde 3-phosphate(2-) + NAD(1-) + phosphate <=> 3-phosphonato-D-glyceroyl phosphate(4-) + hydron + NADH(2-) | cytosol | 1.2.1.12, 1.2.1.59 | PFIMIHLI_01748 or PFIMIHLI_01382 | -
phosphoglycerate kinase | 3-phosphonato-D-glycerate(3-) + ATP(4-) <=> 3-phosphonato-D-glyceroyl phosphate(4-) + ADP(3-) | cytosol | 2.7.2.3 | PFIMIHLI_02886 | -
enolase | 2-phosphonato-D-glycerate(3-) <=> H2O + phosphonatoenolpyruvate | cytosol | 4.2.1.11 | PFIMIHLI_02739 | -
phosphofructokinase | ATP(4-) + beta-D-fructofuranose 6-phosphate(2-) => ADP(3-) + beta-D-fructofuranose 1,6-bisphosphate(4-) + hydron | cytosol | 2.7.1.11 | PFIMIHLI_03877 or PFIMIHLI_01692 | -
fructose-bisphosphatase | beta-D-fructofuranose 1,6-bisphosphate(4-) + H2O => beta-D-fructofuranose 6-phosphate(2-) + phosphate | cytosol | 3.1.3.11 | PFIMIHLI_04203 or PFIMIHLI_03886 or PFIMIHLI_02890 or PFIMIHLI_03658 | -
glucose-6-phosphate isomerase | D-glucopyranose 6-phosphate(2-) <=> beta-D-fructofuranose 6-phosphate(2-) | cytosol | 5.3.1.9 | PFIMIHLI_03985 | -
fructose 6-phosphate aldolase | beta-D-fructofuranose 6-phosphate(2-) <=> dihydroxyacetone + glyceraldehyde 3-phosphate(2-) | cytosol | 4.1.2 | PFIMIHLI_00724 or PFIMIHLI_03907 | -
fructose-bisphosphate aldolase | beta-D-fructofuranose 1,6-bisphosphate(4-) <=> glycerone phosphate(2-) + glyceraldehyde 3-phosphate(2-) | cytosol | 4.1.2.13 | PFIMIHLI_02885 or PFIMIHLI_02062 | -
triose-phosphate isomerase | glycerone phosphate(2-) <=> glyceraldehyde 3-phosphate(2-) | cytosol | 5.3.1.1 | PFIMIHLI_03880 | -
pyruvate dehydrogenase | coenzyme A(4-) + NAD(1-) + pyruvate => acetyl-CoA(4-) + CO2 + NADH(2-) | cytosol | 1.2.1, 1.2.1.51, 1.2.4.1 | PFIMIHLI_00111 and PFIMIHLI_00112 and PFIMIHLI_00110 | -
glucose-6-phosphate phosphatase | D-glucopyranose 6-phosphate(2-) + H2O => D-glucopyranose + phosphate | cytosol | 3.1.3.58, 3.1.3.9 | PFIMIHLI_00721 or PFIMIHLI_03785 or PFIMIHLI_02263 | -
Glucose-1-phosphatase | D-glucopyranose 1-phosphate(2-) + H2O => D-glucopyranose + phosphate | periplasm | 3.1.3.10 | PFIMIHLI_00902 or PFIMIHLI_00299 | -
phosphoglycerate mutase | 2-phosphonato-D-glycerate(3-) <=> 3-phosphonato-D-glycerate(3-) | cytosol | 5.4.2.1, 5.4.2.11, 5.4.2.12 | PFIMIHLI_00654 or PFIMIHLI_03571 | -

Subsystem: Glycolysis / Gluconeogenesis